AGORA2 Escherichia coli P0304816 9: genome-scale metabolic model of Escherichia coli P0304816 9 (version 2.01)
AGORA2 reconstructs the metabolism of human-associated microbes: drafts from KBase/ModelSEED refined with the DEMETER pipeline (Heinken et al. 2023, PMID 36658342).

The model has 3200 reactions, 2611 metabolites and 928 genes. Metabolites by compartment: cytosol 1499, extracellular space 556, periplasm 556.

Subsystems (reactions, genes):
- Transport, periplasmatic: 1146, 0
- Exchange/demand reaction: 578, 110
- Glycerophospholipid metabolism: 190, 28
- Drug metabolism: 185, 4
- Fatty acid synthesis: 127, 10
- Nucleotide interconversion: 77, 48
- Reactions with no subsystem: 38, 12
- Cell wall biosynthesis: 36, 24
- Arginine and proline metabolism: 35, 29
- Glycolysis/gluconeogenesis: 33, 41
- Lipopolysaccharide biosynthesis: 30, 22
- Valine, leucine, and isoleucine metabolism: 29, 28
- Ubiquinone and other terpenoid-quinone biosynthesis: 28, 17
- Pentose phosphate pathway: 28, 21
- Phenylalanine metabolism: 27, 29
- Citric acid cycle: 25, 33
- Pyruvate metabolism: 24, 35
- Folate metabolism: 24, 19
- Pyrimidine synthesis: 23, 17
- Glycine, serine, alanine, and threonine metabolism: 22, 28
- Methionine and cysteine metabolism: 20, 21
- Vitamin B12 metabolism: 20, 11
- Starch and sucrose metabolism: 20, 14
- Peptide metabolism: 18, 8
- NAD metabolism: 18, 16
- Fructose and mannose metabolism: 18, 21
- Biotin metabolism: 17, 9
- Glyoxylate and dicarboxylate metabolism: 17, 25
- Tyrosine metabolism: 16, 16
- Pentose and glucuronate interconversions: 16, 15
- Terpenoid backbone biosynthesis: 16, 9
- Lysine metabolism: 15, 11
- Purine catabolism: 15, 17
- Vitamin B6 metabolism: 14, 14
- Thiamine metabolism: 14, 14
- Vitamin B2 metabolism: 14, 13
- Aminosugar metabolism: 13, 12
- Purine synthesis: 13, 13
- CoA synthesis: 12, 10
- Histidine metabolism: 12, 9
- Pyrimidine catabolism: 12, 7
- Propanoate metabolism: 11, 14
- Glutamate metabolism: 11, 18
- Tryptophan metabolism: 11, 12
- Galactose metabolism: 11, 11
- Fatty acid oxidation: 10, 7
- Alanine and aspartate metabolism: 10, 13
- Butanoate metabolism: 9, 8
- Heme synthesis: 9, 8
- Sulfur metabolism: 8, 10
- Urea cycle: 7, 11
- Ascorbate and aldarate metabolism: 6, 4
- Nitrogen metabolism: 6, 3
- Glutathione metabolism: 5, 12
- Unassigned: 5, 3
- Nucleotide salvage pathway: 4, 4
- Others: 4, 5
- Cholesterol metabolism: 4, 3
- Bile acid metabolism: 3, 0
- Tetrahydrobiopterin metabolism: 3, 2
- Plant polysaccharide degradation: 3, 1
- Inositol phosphate metabolism: 3, 1
- ROS detoxification: 3, 8
- Aminobenzoate degradation: 2, 2
- Beta-alanine metabolism: 2, 2
- Biosynthesis of siderophore group nonribosomal peptides: 2, 2
- Nucleotide sugar metabolism: 2, 5
- tRNA Charging: 2, 2
- Carbon fixation pathways in prokaryotes: 1, 2
- Benzoate degradation: 1, 0
- Transport, extracellular: 1, 0
- Heparan sulfate degradation: 1, 2
- Miscellaneous: 1, 2
- Squalene and cholesterol synthesis: 1, 1
- Oxidative phosphorylation: 1, 1
- Selenoamino acid metabolism: 1, 1
- Naphthalene degradation: 1, 1